Nucleotide excision repair - Staphylococcus aureus subsp. aureus ST228/16035 (MRSA)
KEGG pathway sauq03420
Organism: Staphylococcus aureus subsp. aureus ST228/16035 (MRSA) (Prokaryotes > Bacteria > Bacilli > Staphylococcus)
The steps and any description are KEGG's general ones. This genome's genes are matched to them by orthology.
Only part of this genome's gene assignments is listed here.
Class: Genetic Information Processing > Replication and repair

Genes
- ligA (SAI4T8_1014450): DNA ligase [K01972; EC 6.5.1.2]
- polA (SAI4T8_1012310): DNA polymerase [K02335; EC 2.7.7.7]
- SAI4T8_1014460: ATP-dependent DNA helicase PcrA [K03657; EC 5.6.2.4]
- uvrB (SAI4T8_1005910): excinuclease ABC subunit B [K03702]
- uvrC (SAI4T8_1008150): excinuclease ABC subunit C [K03703]
- mfd (SAI4T8_1003740): Transcription-repair coupling factor [K03723; EC 5.6.2.4]
